Reactions with no subsystem in Acinetobacter baumannii strain 470.3362
Subsystem of iCN718 strain model 470.3362, a genome-scale metabolic model of Acinetobacter baumannii strain 470.3362. It holds 67 reactions and 29 genes.

1. Mannose 1 phosphate guanylyltransferase (MAN1PT), EC 2.7.7.13
   GTP C10H12N5O14P3 + H+ + D-Mannose 1-phosphate <=> GDP-D-mannose + Diphosphate  (cytosol)

2. EXOPOLYS
   2.794 DTDP-L-rhamnose + 0.265 GDP-D-mannose + 2.117 D-Glucose => 2.794 DTDP C10H13N2O11P2 + 0.265 UDP C9H11N2O12P2  (cytosol)

3. UMP kinase (UMPK), EC 2.7.4.14, 2.7.4.22, 2.7.4.4
   ATP C10H12N5O13P3 + UMP C9H11N2O9P <=> ADP C10H12N5O10P2 + UDP C9H11N2O12P2  (cytosol)
   Genes: ABAYE2062 or ABAYE1577

4. Hydroxypyruvate isomerase (HPYRI), EC 5.3.1.22
   Hydroxypyruvate <=> 2-Hydroxy-3-oxopropanoate  (cytosol)
   Genes: ABAYE3188

5. L-aspartate oxidase (ASPO1), EC 1.4.3.16, 1.4.3.2
   L-Aspartate + H2O + O2 => Hydrogen peroxide + Ammonium + Oxaloacetate  (cytosol)
   Genes: ABAYE0935

6. Coproporphyrinogen oxidase (O2 required) (CPPPGO), EC 1.3.3.3
   Coproporphyrinogen III + 2 H+ + O2 => 2 CO2 + 2 H2O + Protoporphyrinogen IX  (cytosol)
   Genes: ABAYE0378

7. Acetate transporter (ACtr)
   Acetate [extracellular space] => Acetate [cytosol]

8. Inorganic phosphate exchange, diffusion (PIt)
   Phosphate [cytosol] => Phosphate [extracellular space]
   Genes: ABAYE2820

9. 2-dehydro-3-deoxy-phosphogluconate aldolase (DDPGA), EC 4.1.3.16, 4.1.3.42
   4 Hydroxy 2 oxoglutarate C5H4O6 <=> Glyoxylate + Pyruvate  (cytosol)
   Genes: ABAYE3280

10. Glycolate dehydrogenase (NAD) (GLYCLTDx), EC 1.1.1.26, 1.1.1.29, 1.1.1.79
   Glyoxylate + H+ + NADH <=> Glycolate C2H3O3 + NAD+  (cytosol)

11. Glycolate dehydrogenase (NADP) (GLYCLTDy), EC 1.1.1.79
   Glyoxylate + H+ + NADPH <=> Glycolate C2H3O3 + NADP+  (cytosol)

12. Methylisocitrate lyase (MCITL2), EC 4.1.3.30
   Methylisocitrate <=> Pyruvate + Succinate  (cytosol)
   Genes: ABAYE3793

13. Acetolactate synthase (step 2) (ACLSb)
   2-(alpha-Hydroxyethyl)thiamine diphosphate + Pyruvate => (S)-2-Acetolactate + Thiamine diphosphate  (cytosol)
   Genes: (ABAYE2836 or ABAYE3239 or ABAYE3240) or ABAYE1030 or ABAYE0157 or (ABAYE1947 and ABAYE1948)

14. PDC
   2-(alpha-Hydroxyethyl)thiamine diphosphate <=> Acetaldehyde + Thiamine diphosphate  (cytosol)
   Genes: ABAYE1030

15. GGTP1
   5-l-glutamyl-peptide + Taurine C2H7NO3S => 5-l-glutamyl-taurine + Peptide  (cytosol)
   Genes: ABAYE2905

16. GGTP2
   5-l-glutamyl-peptide + Se-methylselenocysteine => Gamma-gamma-se-methylselenocysteine + Peptide  (cytosol)
   Genes: ABAYE2905

17. (3R)-3-Hydroxybutanoyl-CoA hydro-lyase (HBCHLR), EC 4.2.1.55
   (R)-3-Hydroxybutyryl-CoA <=> Crotonoyl-CoA + H2O  (cytosol)
   Genes: ABAYE2836 or ABAYE3239 or ABAYE3240

18. Valine transaminase (VALTA), EC 2.6.1.42, 2.6.1.6
   2-Oxoglutarate + L-Valine <=> 3-Methyl-2-oxobutanoate + L-Glutamate  (cytosol)
   Genes: ABAYE0483

19. PROTEIN
   0.488 L-Alanine + 0.281 L-Arginine + 0.229 L-Asparagine + 0.229 L-Aspartate + 40 ATP C10H12N5O13P3 + 0.087 L-Cysteine + 0.25 L-Glutamine + 0.25 L-Glutamate + 0.582 Glycine + 0.09 L-Histidine + 0.276 L-Isoleucine + 0.428 L-Leucine + 0.326 L-Lysine + 0.146 L-Methionine + 0.176 L-Phenylalanine + 0.21 L-Proline + 0.205 L-Serine + 0.241 L-Threonine + 0.054 L-Tryptophan + 0.131 L-Tyrosine + 0.402 L-Valine => 40 ADP C10H12N5O10P2 + 40 Phosphate + protein  (cytosol)

20. MTAM_1
   5-Formyltetrahydrofolate + 2 H+ <=> H2O + 5,10-Methenyltetrahydrofolate  (cytosol)

21. Sodium transport (uniport) (NAt)
   Sodium [extracellular space] <=> Sodium [cytosol]

22. O2 transport  diffusion (O2t)
   O2 [extracellular space] <=> O2 [cytosol]

23. Undecaprenyl diphosphate synthase (UDCPDPS), EC 2.5.1, 2.5.1.31, 2.5.1.
   Farnesyl diphosphate + 8 Isopentenyl diphosphate => 8 Diphosphate + Undecaprenyl diphosphate  (cytosol)

24. 4-(cytidine 5'-diphospho)-2-C-methyl-D-erythritol kinase (CDPMEK), EC 2.7.1.148
   4-(cytidine 5'-diphospho)-2-C-methyl-D-erythritol + ATP C10H12N5O13P3 => 2-phospho-4-(cytidine 5'-diphospho)-2-C-methyl-D-erythritol + ADP C10H12N5O10P2 + H+  (cytosol)

25. Isopentenyl-diphosphate D-isomerase (IPDDI), EC 5.3.3.2
   Isopentenyl diphosphate => Dimethylallyl diphosphate  (cytosol)

26. 1-hydroxy-2-methyl-2-(E)-butenyl 4-diphosphate reductase (dmpp) (DMPPS), EC 1.17.1.2
   1-hydroxy-2-methyl-2-(E)-butenyl 4-diphosphate + H+ + NADH => Dimethylallyl diphosphate + H2O + NAD+  (cytosol)

27. ATP synthase (four protons for one ATP) (ATPS4r), EC 3.6.3.14
   ADP C10H12N5O10P2 [cytosol] + 4 H+ [extracellular space] + Phosphate [cytosol] <=> ATP C10H12N5O13P3 [cytosol] + H2O [cytosol] + 3 H+ [cytosol]

28. PYR5CD2
   1-Pyrroline-5-carboxylate + 2 H2O + NADP+ => L-Glutamate + H+ + NADH  (cytosol)

29. L arabinoase extracellular transport (ARAB_Lt)
   L-Arabinose [extracellular space] => L-Arabinose [cytosol]

30. D-galactose transport via ABC system (GALabc), EC 3.6.3.17
   ATP C10H12N5O13P3 [cytosol] + D-Galactose [extracellular space] + H2O [cytosol] => ADP C10H12N5O10P2 [cytosol] + D-Galactose [cytosol] + H+ [cytosol] + Phosphate [cytosol]

31. Mannose transport via ABC transporter (MANabc)
   ATP C10H12N5O13P3 [cytosol] + H2O [cytosol] + D-Mannose [extracellular space] => ADP C10H12N5O10P2 [cytosol] + H+ [cytosol] + D-Mannose [cytosol] + Phosphate [cytosol]

32. Glycerol transport via channel (GLYCt)
   Glycerol [cytosol] => Glycerol [extracellular space]

33. D xylose reversible transport (XYLt)
   D-Xylose [extracellular space] => D-Xylose [cytosol]

34. D-ribose transport via ABC system (RIBabc), EC 3.6.3.17
   ATP C10H12N5O13P3 [cytosol] + H2O [cytosol] + D-Ribose [extracellular space] => ADP C10H12N5O10P2 [cytosol] + H+ [cytosol] + Phosphate [cytosol] + D-Ribose [cytosol]

35. L-rhamnose transport (ATP-dependent) (RMNabc)
   ATP C10H12N5O13P3 [cytosol] + H2O [cytosol] + L-Rhamnose [extracellular space] => ADP C10H12N5O10P2 [cytosol] + H+ [cytosol] + Phosphate [cytosol] + L-Rhamnose [cytosol]

36. D-aspartate transport, extracellular (ASPDTDe)
   D-Aspartate [cytosol] => D-Aspartate [extracellular space]

37. Maltotriose transport via ABC system (MALTTRabc), EC 3.6.3
   ATP C10H12N5O13P3 [cytosol] + H2O [cytosol] + Maltotriose C18H32O16 [extracellular space] => ADP C10H12N5O10P2 [cytosol] + H+ [cytosol] + Maltotriose C18H32O16 [cytosol] + Phosphate [cytosol]

38. Inositol transport in via ABC transport (INSTabc)
   ATP C10H12N5O13P3 [cytosol] + H2O [cytosol] + Myo-Inositol [extracellular space] => ADP C10H12N5O10P2 [cytosol] + H+ [cytosol] + Myo-Inositol [cytosol] + Phosphate [cytosol]

39. Propionate transport inout via proton symport (PPAt6)
   H+ [extracellular space] + Propionate (n-C3:0) [extracellular space] => H+ [cytosol] + Propionate (n-C3:0) [cytosol]

40. D malate transport in via proton symport (MAL_Dt2)
   H+ [extracellular space] + D-Malate [extracellular space] => H+ [cytosol] + D-Malate [cytosol]

41. Pyruvate transport in via proton symport (PYRt2)
   H+ [extracellular space] + Pyruvate [extracellular space] => H+ [cytosol] + Pyruvate [cytosol]

42. LACLt2
   L-Lactate [extracellular space] <=> L-Lactate [cytosol]
   Genes: ABAYE3799

43. 2-Oxobutanoate transport (transport mechanism unknown - evidence from biolog data) (2OBUT_Et)
   2-Oxobutanoate [extracellular space] <=> 2-Oxobutanoate [cytosol]

44. 2-Oxobutanoate formate lyase (OBTFL), EC 2.3.1, 2.3.1.54
   2-Oxobutanoate + CoA => Formate + Propanoyl-CoA  (cytosol)

45. GAR transformylase-T (GART), EC 2.1.2, 2.1.2.-
   ATP C10H12N5O13P3 + Formate + N1-(5-Phospho-D-ribosyl)glycinamide => ADP C10H12N5O10P2 + N2-Formyl-N1-(5-phospho-D-ribosyl)glycinamide + H+ + Phosphate  (cytosol)
   Genes: ABAYE2179

46. FGFT
   N2-Formyl-N1-(5-phospho-D-ribosyl)glycinamide + 3 H+ + 5,6,7,8-Tetrahydrofolate => N1-(5-Phospho-D-ribosyl)glycinamide + H2O + 5,10-Methenyltetrahydrofolate  (cytosol)
   Genes: ABAYE0888 or ABAYE2179

47. Purine-nucleoside phosphorylase (Adenosine) (PUNP1), EC 2.4.2.1
   Adenosine + Phosphate <=> Adenine + Alpha-D-Ribose 1-phosphate  (cytosol)
   Genes: ABAYE0062

48. Glycine oxidase (GLYO1), EC 1.4.3.19, 1.4.3.3
   Glycine + H2O + O2 => Glyoxylate + Hydrogen peroxide + Ammonium  (cytosol)
   Genes: ABAYE2910

49. HPOXR
   2 Hydrogen peroxide => 2 H2O + 2 O2  (cytosol)

50. Methyl cis aconitase (MCA)
   2-Methylcitrate => Methylisocitrate  (cytosol)

51. 3-oxopropionyl-CoA:NAD+ oxidoreductase (OCDOR)
   H+ + Malonyl CoA C24H33N7O19P3S + NADPH => 3-oxopropionyl-CoA + H2O + NADP+  (cytosol)

52. 3-hydroxypropionyl-CoA:NADP+ oxidoreductase (HPCOR), EC 1.1.1.-
   3-oxopropionyl-CoA + H+ + NADPH => 3-Hydroxypropionyl-CoA + NADP+  (cytosol)

53. Citrate lyase (CITL), EC 4.1.3.6
   Citrate => Acetate + Oxaloacetate  (cytosol)

54. GLCD
   D-Glucose + NADP+ => D-Gluconate + NADPH  (cytosol)
   Genes: ABAYE0351

55. ARApts
   Phosphoenolpyruvate [cytosol] + D-Xylose [extracellular space] => Pyruvate [cytosol] + D-Xylulose 5-phosphate [cytosol]

56. XYLpts
   D-Xylose [extracellular space] => D-Xylulose 5-phosphate [cytosol]

57. Nitrite transport, extracellular (NARK)
   Nitrite [extracellular space] => Nitrite [cytosol]
   Genes: ABAYE1150 or ABAYE1725 or ABAYE1768 or ABAYE1785

58. DNA
   4.4 ATP C10H12N5O13P3 + 0.987 DATP C10H12N5O12P3 + 0.631 DCTP C9H12N3O13P3 + 0.631 DGTP C10H12N5O13P3 + 0.987 DTTP C10H13N2O14P3 => 4.4 ADP C10H12N5O10P2 + 4.4 Phosphate + 3.237 Diphosphate  (cytosol)

59. Dna sink transport reaction (DNADRAIN)
   =>

60. RNA
   2.045 ATP C10H12N5O13P3 + 0.686 CTP C9H12N3O14P3 + 0.92 GTP C10H12N5O14P3 + 0.689 UTP C9H11N2O15P3 => 1.25 ADP C10H12N5O10P2 + 1.25 Phosphate + 3.091 Diphosphate + RNA c  (cytosol)

61. CAV
   0.163 CoA + 0.159 FAD + 0.274 FMN C17H19N4O9P + 0.405 Menaquinone 8 + 0.188 NAD+ + 0.168 NADP+ + 0.739 Pyridoxine + 0.281 5,6,7,8-Tetrahydrofolate => Cav c  (cytosol)

62. PHOSPHOLIPID
   0.12 2-Acyl-sn-glycero-3-phosphoethanolamine (n-C16:0) + 0.168 Cardiolipin (tetrahexadecanoyl, n-C16:0) + 0.548 Phosphatidylethanolamine (dihexadecanoyl, n-C16:0) + 0.302 Phosphatidylglycerol (dihexadecanoyl, n-C16:0) => Phospholipid c  (cytosol)

63. LIPIDS
   0.157 Beta hydroxy dodecanoic acid + 0.058 Decanoyl acyl carrier protein + 0.185 Dodecanoyl-ACP + 0.067 Heptadecanoyl-ACP + 0.06 Heptadecenoyl-ACP + 1.082 Hexanoyl acyl carrier protein + 0.74 Hexadecenoyl-ACP + 0.032 Octanoyl acyl carrier protein + 1.443 Octadecenoyl-ACP + 0.012 Pentadecanoyl-ACP + 0.013 Tetradecanoyl-ACP => 3.692 Acyl carrier protein + Lipids c  (cytosol)

64. LPS_1
   0.079 Beta hydroxy dodecanoic acid + 0.071 Beta hydroxy tetradecanoic acid + 0.037 Dodecanoyl-ACP + 0.018 DTDP-L-rhamnose + 0.821 D-Glucose + 0.014 Hexanoyl acyl carrier protein + 0.182 3-Deoxy-D-manno-2-octulosonate + 0.009 Octanoyl acyl carrier protein + 0.008 Octadecenoyl-ACP + 0.255 UDP N acetyl D galactosamine C17H25N3O17P2 + 0.365 UDP-N-acetyl-D-glucosamine + 0.656 UDPgalactose => 0.068 Acyl carrier protein + 0.068 DTDP C10H13N2O11P2 + Lps c + 1.276 UDP C9H11N2O12P2  (cytosol)

65. 5-methyltetrahydropteroyltriglutamate methyltransferase (MHPGLUT2)
   S-Adenosyl-L-homocysteine + H+ + 5 Methyltetrahydropteroyltri L glutamate C25H36N8O12 => S-Adenosyl-L-methionine + Tetrahydropteroyltri L glutamate C24H34N8O12  (cytosol)

66. ABAH
   2-Octaprenyl-3-methyl-6-methoxy- 1,4-benzoquinol + S-Adenosyl-L-methionine <=> S-Adenosyl-L-homocysteine + H+ + Ubiquinone-8  (cytosol)
   Genes: ABAYE3834

67. Homocysteine S-methyltransferase (HCYSMT), EC 2.1.1, 2.1.1.10
   S-Adenosyl-L-methionine + L-Homocysteine => S-Adenosyl-L-homocysteine + H+ + L-Methionine  (cytosol)
   Genes: ABAYE2871

Genes: ABAYE3188, ABAYE3793, ABAYE2062, ABAYE1577, ABAYE0935, ABAYE0378, ABAYE2820, ABAYE3280, ABAYE2905, ABAYE1030, ABAYE2836, ABAYE3239, ABAYE3240, ABAYE0483, ABAYE0888, ABAYE2179, ABAYE0157, ABAYE1947, ABAYE1948, ABAYE3799, ABAYE0062, ABAYE3834, ABAYE2871, ABAYE2910, ABAYE0351, ABAYE1150, ABAYE1725, ABAYE1768, ABAYE1785